One subsystem of 1055532.3 (emmamglass/PATHGENN), a genome-scale metabolic model of Helicobacter pylori Aklavik86: 6 reactions and 9 genes.
The model file names no subsystems; reactions are grouped by the subsystem or pathway that their identifiers have in BiGG, VMH, KEGG or MetaCyc, so a group may be only a fragment of its pathway.
Identifiers like hpya:HPAKL117_05205 are KEGG genes, often of other species, which seem to stand in for this genome's matching genes.

1. 2-oxobutanoate:ferredoxin 2-oxidoreductase (CoA-propanoylating), EC 1.2.7.1, 1.2.7.2
   2-Oxobutyrate + CoA + 2 Oxidizedferredoxin <=> Propionyl-CoA + CO2 + H+ + 2 Reducedferredoxin  (cytosol)
   Genes: hpya:HPAKL117_05205 or hpyk:HPAKL86_05765 or hpyk:HPAKL86_05770 or hpyk:HPAKL86_05760

2. Propionyladenylate:Coa Propionyltransferase, EC 6.2.1.1, 6.2.1.17
   CoA + Propionyladenylate <=> AMP + H+ + Propionyl-CoA  (cytosol)
   Genes: hpyk:HPAKL86_03085 or lok:Loa_02491

3. PTAALT-RXN, EC 2.3.1.-, 2.3.1.222, 2.3.1.8
   Phosphate + Propionyl-CoA <=> Propionyl phosphate + CoA  (cytosol)
   Genes: hpyk:HPAKL86_02460

4. ATP:propanoate phosphotransferase, EC 2.7.2.1, 2.7.2.15
   ATP + Propionate <=> ADP + Propionyl phosphate  (cytosol)
   Genes: hpyk:HPAKL86_02465

5. ATP:propanoate adenyltransferase, EC 6.2.1.1, 6.2.1.17
   Propionate + ATP => Propionyladenylate + PPi  (cytosol)
   Genes: hpyk:HPAKL86_03085 or lok:Loa_02491

6. 2-Methylisocitrate Dehydratase, EC 4.2.1.99
   cis-2-Methylaconitate + H2O <=> Methylisocitrate  (cytosol)
   Genes: hpyk:HPAKL86_05075

Genes: hpya:HPAKL117_05205, hpyk:HPAKL86_05765, hpyk:HPAKL86_05770, hpyk:HPAKL86_05760, hpyk:HPAKL86_03085, lok:Loa_02491, hpyk:HPAKL86_02460, hpyk:HPAKL86_05075, hpyk:HPAKL86_02465

Subsystem: Propanoate metabolism